One subsystem of C_symbiosum (DriesClose/Validation-PaRMMoSaHN), a genome-scale metabolic model of an organism or community that the file does not name: 39 reactions and 7 genes.

1. Dodecanoyl-[acyl-carrier protein]:malonyl-CoA C-acyltransferase(decarboxylating, oxoacyl- and enoyl-reducing), EC 1.3.1.9
   H+ + NADH + (2E)-Dodecenoyl-[acp] => NAD + Dodecanoyl-ACP  (cytosol)
   Genes: NOEMGP_04060 or NOEMGP_09950 or NOEMGP_10575 or NOEMGP_11080 or NOEMGP_14425 or NOEMGP_14435

2. (3R)-3-Hydroxybutanoyl-[acyl-carrier-protein] hydro-lyase, EC 4.2.1.59, 4.2.1.58, 4.2.1.60, 4.2.1.61
   (R)-3-Hydroxybutanoyl-[acyl-carrier protein] => H2O + But-2-enoyl-[acyl-carrier protein]  (cytosol)
   Genes: NOEMGP_14450

3. Butyryl-[acyl-carrier protein]:malonyl-CoA C-acyltransferase(decarboxylating, oxoacyl- and enoyl-reducing), EC 1.3.1.9
   H+ + NADH + But-2-enoyl-[acyl-carrier protein] => NAD + Butyryl-ACP  (cytosol)
   Genes: NOEMGP_04060 or NOEMGP_09950 or NOEMGP_10575 or NOEMGP_11080 or NOEMGP_14425 or NOEMGP_14435

4. 3-hydroxyacyl-[acyl-carrier-protein] dehydratase (n-C4:0), EC 4.2.1.59, 4.2.1.58, 4.2.1.60, 4.2.1.61
   (R)-3-Hydroxyacyl-[acyl-carrier protein] <=> H2O + But-2-enoyl-[acyl-carrier protein]  (cytosol)
   Genes: NOEMGP_14450

5. (3R)-3-Hydroxybutanoyl-[acyl-carrier-protein] hydro-lyase, EC 2.3.1.85, 2.3.1.86
   D-3-Hydroxyhexanoyl-[acp] <=> H2O + (2E)-Hexenoyl-[acp]  (cytosol)
   Genes: NOEMGP_04060 or NOEMGP_09950 or NOEMGP_10575 or NOEMGP_11080 or NOEMGP_14435 or NOEMGP_14450

6. Hexanoyl-[acyl-carrier protein]:malonyl-CoA C-acyltransferase(decarboxylating, oxoacyl- and enoyl-reducing), EC 1.3.1.9
   H+ + NADH + (2E)-Hexenoyl-[acp] => NAD + Hexanoyl-ACP  (cytosol)
   Genes: NOEMGP_04060 or NOEMGP_09950 or NOEMGP_10575 or NOEMGP_11080 or NOEMGP_14425 or NOEMGP_14435

7. (3R)-3-Hydroxypalmitoyl-[acyl-carrier-protein] hydro-lyase, EC 2.3.1.85, 2.3.1.86
   R-3-hydroxypalmitoyl-acyl-carrierprotein- <=> H2O + (2E)-Hexadecenoyl-[acp]  (cytosol)
   Genes: NOEMGP_04060 or NOEMGP_09950 or NOEMGP_10575 or NOEMGP_11080 or NOEMGP_14435 or NOEMGP_14450

8. Hexadecanoyl-[acyl-carrier protein]:malonyl-CoA C-acyltransferase(decarboxylating, oxoacyl- and enoyl-reducing), EC 1.3.1.9
   H+ + NADH + (2E)-Hexadecenoyl-[acp] => NAD + hexadecanoyl-acp  (cytosol)
   Genes: NOEMGP_04060 or NOEMGP_09950 or NOEMGP_10575 or NOEMGP_11080 or NOEMGP_14425 or NOEMGP_14435

9. trans hexadecenoyl-[acp] reductase, EC 1.3.1.9
   H+ + NADH + (2E)-Hexadecenoyl-[acp] => NAD + Palmitoyl-ACP  (cytosol)
   Genes: NOEMGP_14425

10. (3R)-3-Hydroxybutanoyl-[acyl-carrier-protein] hydro-lyase, EC 2.3.1.85, 2.3.1.86
   (R)-3-Hydroxyoctanoyl-[acyl-carrier protein] => H2O + (2E)-Octenoyl-[acp]  (cytosol)
   Genes: NOEMGP_04060 or NOEMGP_09950 or NOEMGP_10575 or NOEMGP_11080 or NOEMGP_14435 or NOEMGP_14450

11. Octanoyl-[acyl-carrier protein]:malonyl-CoA C-acyltransferase(decarboxylating, oxoacyl- and enoyl-reducing), EC 1.3.1.9
   H+ + NADH + (2E)-Octenoyl-[acp] => NAD + Octanoyl-ACP  (cytosol)
   Genes: NOEMGP_04060 or NOEMGP_09950 or NOEMGP_10575 or NOEMGP_11080 or NOEMGP_14425 or NOEMGP_14435

12. (3R)-3-Hydroxypalmitoyl-[acyl-carrier-protein] hydro-lyase, EC 2.3.1.85, 2.3.1.86
   HMA <=> H2O + (2E)-Tetradecenoyl-[acp]  (cytosol)
   Genes: NOEMGP_04060 or NOEMGP_09950 or NOEMGP_10575 or NOEMGP_11080 or NOEMGP_14435 or NOEMGP_14450

13. Tetradecanoyl-[acyl-carrier protein]:malonyl-CoA C-acyltransferase(decarboxylating, oxoacyl- and enoyl-reducing), EC 1.3.1.9
   H+ + NADH + (2E)-Tetradecenoyl-[acp] => NAD + Myristoyl-ACP  (cytosol)
   Genes: NOEMGP_04060 or NOEMGP_09950 or NOEMGP_10575 or NOEMGP_11080 or NOEMGP_14425 or NOEMGP_14435

14. (3R)-3-Hydroxypalmitoyl-[acyl-carrier-protein]:NADP+ oxidoreductase, EC 2.3.1.85, 2.3.1.86
   NADP + R-3-hydroxypalmitoyl-acyl-carrierprotein- <=> H+ + NADPH + 3-oxohexadecanoyl-acp  (cytosol)
   Genes: NOEMGP_04060 or NOEMGP_09950 or NOEMGP_10575 or NOEMGP_11080 or NOEMGP_14435

15. (3R)-3-Hydroxyhexanoyl-[acyl-carrier-protein]:NADP+ oxidoreductase, EC 2.3.1.85, 2.3.1.86
   NADP + D-3-Hydroxyhexanoyl-[acp] <=> H+ + NADPH + 3-Oxohexanoyl-[acp]  (cytosol)
   Genes: NOEMGP_04060 or NOEMGP_09950 or NOEMGP_10575 or NOEMGP_11080 or NOEMGP_14435

16. (3R)-3-Hydroxydecanoyl-[acyl-carrier-protein]:NADP+ oxidoreductase, EC 2.3.1.85, 2.3.1.86
   H+ + NADPH + 3-oxodecanoyl-acp => NADP + (R)-3-Hydroxydecanoyl-[acyl-carrier protein]  (cytosol)
   Genes: NOEMGP_04060 or NOEMGP_09950 or NOEMGP_10575 or NOEMGP_11080 or NOEMGP_14435

17. (3R)-3-Hydroxybutanoyl-[acyl-carrier-protein] hydro-lyase, EC 2.3.1.85, 2.3.1.86
   (R)-3-Hydroxydecanoyl-[acyl-carrier protein] <=> H2O + (2E)-Decenoyl-[acp]  (cytosol)
   Genes: NOEMGP_04060 or NOEMGP_09950 or NOEMGP_10575 or NOEMGP_11080 or NOEMGP_14435 or NOEMGP_14450

18. Decanoyl-[acyl-carrier protein]:malonyl-CoA C-acyltransferase(decarboxylating, oxoacyl- and enoyl-reducing), EC 1.3.1.9
   H+ + NADH + (2E)-Decenoyl-[acp] => NAD + Decanoyl-ACP  (cytosol)
   Genes: NOEMGP_04060 or NOEMGP_09950 or NOEMGP_10575 or NOEMGP_11080 or NOEMGP_14425 or NOEMGP_14435

19. (3R)-3-Hydroxybutanoyl-[acyl-carrier protein]:NADP+ oxidoreductase, EC 2.3.1.85, 2.3.1.86
   NADP + (R)-3-Hydroxybutanoyl-[acyl-carrier protein] <=> H+ + NADPH + Acetoacetyl-ACP  (cytosol)
   Genes: NOEMGP_04060 or NOEMGP_09950 or NOEMGP_10575 or NOEMGP_11080 or NOEMGP_14435

20. (3R)-3-Hydroxydodecanoyl-[acyl-carrier-protein]:NADP+ oxidoreductase, EC 2.3.1.85, 2.3.1.86
   NADP + D-3-Hydroxydodecanoyl-[acp] <=> H+ + NADPH + 3-oxododecanoyl-acp  (cytosol)
   Genes: NOEMGP_04060 or NOEMGP_09950 or NOEMGP_10575 or NOEMGP_11080 or NOEMGP_14435

21. (3R)-3-Hydroxyoctanoyl-[acyl-carrier-protein]:NADP+ oxidoreductase, EC 2.3.1.85, 2.3.1.86
   NADP + (R)-3-Hydroxyoctanoyl-[acyl-carrier protein] <=> H+ + NADPH + 3-oxooctanoyl-acp  (cytosol)
   Genes: NOEMGP_04060 or NOEMGP_09950 or NOEMGP_10575 or NOEMGP_11080 or NOEMGP_14435

22. (3R)-3-Hydroxytetradecanoyl-[acyl-carrier-protein]:NADP+ oxidoreductase, EC 2.3.1.85, 2.3.1.86
   NADP + HMA <=> H+ + NADPH + 3-oxotetradecanoyl-acp  (cytosol)
   Genes: NOEMGP_04060 or NOEMGP_09950 or NOEMGP_10575 or NOEMGP_11080 or NOEMGP_14435

23. acyl-[acyl-carrier-protein]:NAD+ oxidoreductase, EC 1.3.1.9
   H+ + NADH + trans-2,3-Dehydroacyl-[acyl-carrier protein] => NAD + Acyl-[acyl-carrier protein]  (cytosol)
   Genes: NOEMGP_14425

24. (3R)-3-Hydroxypalmitoyl-[acyl-carrier protein] hydro-lyase, EC 4.2.1.59, 4.2.1.58, 4.2.1.60, 4.2.1.61
   R-3-hydroxypalmitoyl-acyl-carrierprotein- <=> H2O + 2-Hexadecenoyl-[acyl-carrier protein]  (cytosol)
   Genes: NOEMGP_14450

25. rxn07579, EC 1.3.1.9
   H+ + NADH + (2E)-Octadecenoyl-[acp] => NAD + Stearoyl-[acyl-carrier protein]  (cytosol)
   Genes: NOEMGP_14425

26. 3-oxoacyl-[acyl-carrier-protein] reductase (n-C12:1), EC 1.1.1.100
   H+ + NADPH + 3-oxo-cis-dodec-5-enoyl-[acyl-carrier protein] <=> NADP + (R)-3-hydroxy-cis-dodec-5-enoyl-[acyl-carrier protein]  (cytosol)
   Genes: NOEMGP_04060

27. 3-hydroxyacyl-[acyl-carrier-protein] dehydratase (n-C12:1), EC 4.2.1.59, 4.2.1.58, 4.2.1.60, 4.2.1.61
   (R)-3-hydroxy-cis-dodec-5-enoyl-[acyl-carrier protein] => H2O + trans-3-cis-5-dodecenoyl-[acyl-carrier protein]  (cytosol)
   Genes: NOEMGP_14450

28. enoyl-[acyl-carrier-protein] reductase (NADH) (n-C12:1), EC 1.3.1.9
   H+ + NADH + trans-3-cis-5-dodecenoyl-[acyl-carrier protein] <=> NAD + cis-dodec-5-enoyl-[acyl-carrier protein]  (cytosol)
   Genes: NOEMGP_14425

29. 3-oxoacyl-[acyl-carrier-protein] reductase (n-C14:1), EC 1.1.1.100
   H+ + NADPH + 3-oxo-cis-myristol-7-eoyl-[acyl-carrier protein] <=> NADP + (R)-3-hydroxy-cis-myristol-7-eoyl-[acyl-carrier protein]  (cytosol)
   Genes: NOEMGP_04060

30. 3-hydroxyacyl-[acyl-carrier-protein] dehydratase (n-C14:1), EC 4.2.1.59, 4.2.1.58, 4.2.1.60, 4.2.1.61
   (R)-3-hydroxy-cis-myristol-7-eoyl-[acyl-carrier protein] => H2O + trans-3-cis-7-myristoleoyl-[acyl-carrier protein]  (cytosol)
   Genes: NOEMGP_14450

31. enoyl-[acyl-carrier-protein] reductase (NADH) (n-C14:1), EC 1.3.1.9
   H+ + NADH + trans-3-cis-7-myristoleoyl-[acyl-carrier protein] <=> NAD + Tetradecenoyl-ACP  (cytosol)
   Genes: NOEMGP_14425

32. 3-oxoacyl-[acyl-carrier-protein] reductase (n-C16:1), EC 1.1.1.100
   H+ + NADPH + 3-oxo-cis-palm-9-eoyl-[acyl-carrier protein] <=> NADP + (R)-3-hydroxy-cis-palm-9-eoyl-[acyl-carrier protein]  (cytosol)
   Genes: NOEMGP_04060

33. 3-hydroxyacyl-[acyl-carrier-protein] dehydratase (n-C16:1), EC 4.2.1.59, 4.2.1.58, 4.2.1.60, 4.2.1.61
   (R)-3-hydroxy-cis-palm-9-eoyl-[acyl-carrier protein] => H2O + trans-3-cis-9-palmitoleoyl-[acyl-carrier protein]  (cytosol)
   Genes: NOEMGP_14450

34. enoyl-[acyl-carrier-protein] reductase (NADH) (n-C16:1), EC 1.3.1.9
   H+ + NADH + trans-3-cis-9-palmitoleoyl-[acyl-carrier protein] <=> NAD + Hexadecenoyl-ACP  (cytosol)
   Genes: NOEMGP_14425

35. 3-oxoacyl-[acyl-carrier-protein] reductase (n-C18:0), EC 1.1.1.100
   H+ + NADPH + 3-Oxooctadecanoyl-[acyl-carrier protein] <=> NADP + R-3-Hydroxyoctadecanoyl-acyl-carrierprotein-  (cytosol)
   Genes: NOEMGP_04060

36. 3-hydroxyacyl-[acyl-carrier-protein] dehydratase (n-C18:0), EC 4.2.1.59, 4.2.1.58, 4.2.1.60, 4.2.1.61
   R-3-Hydroxyoctadecanoyl-acyl-carrierprotein- => H2O + trans-octadec-2-enoyl-[acyl-carrier protein]  (cytosol)
   Genes: NOEMGP_14450

37. 3-oxoacyl-[acyl-carrier-protein] reductase (n-C18:1), EC 1.1.1.100
   H+ + NADPH + 3-oxo-cis-vacc-11-enoyl-[acyl-carrier protein] <=> NADP + (R)-3-hydroxy-cis-vacc-11-enoyl-[acyl-carrier protein]  (cytosol)
   Genes: NOEMGP_04060

38. 3-hydroxyacyl-[acyl-carrier-protein] dehydratase (n-C18:1), EC 4.2.1.59, 4.2.1.58, 4.2.1.60, 4.2.1.61
   (R)-3-hydroxy-cis-vacc-11-enoyl-[acyl-carrier protein] => H2O + trans-3-cis-11-vacceoyl-[acyl-carrier protein]  (cytosol)
   Genes: NOEMGP_14450

39. enoyl-[acyl-carrier-protein] reductase (NADH) (n-C18:1), EC 1.3.1.9
   H+ + NADH + trans-3-cis-11-vacceoyl-[acyl-carrier protein] <=> NAD + Octadecenoyl-ACP  (cytosol)
   Genes: NOEMGP_14425

Genes: NOEMGP_04060, NOEMGP_09950, NOEMGP_10575, NOEMGP_11080, NOEMGP_14425, NOEMGP_14435, NOEMGP_14450

Subsystem: 8-amino-7-oxononanoate biosynthesis IV